A KEGG organism pathway
Organism: Erwinia pyrifoliae Ep1/96 (Prokaryotes > Bacteria > Enterobacteria > Erwinia)
The steps and any description are KEGG's general ones. This genome's genes are matched to them by orthology.

Reactions:
L-Tyrosine <=> 3-(4-Hydroxyphenyl)pyruvate. L-Tyrosine + 2-Oxoglutarate <=> 3-(4-Hydroxyphenyl)pyruvate + L-Glutamate (R00734, EC 2.6.1.1, 2.6.1.57, 2.6.1.9). Catalysed by aspartate aminotransferase: aspC (EpC_22570); histidinol-phosphate aminotransferase: hisC (EpC_14180); aromatic-amino-acid transaminase: tyrB (EpC_33110).
Tyramine => 4-Hydroxyphenylacetaldehyde. Tyramine + H2O + Oxygen <=> 4-Hydroxyphenylacetaldehyde + Ammonia + Hydrogen peroxide (R02382, EC 1.4.3.-). Catalysed by tyramine oxidase subunit A: EpC_35130; tyramine oxidase subunit B: EpC_35150.
Succinate semialdehyde => Succinate. Succinate semialdehyde + NAD+ + H2O <=> Succinate + NADH + H+ (R00713, EC 1.2.1.16). Catalysed by succinate-semialdehyde dehydrogenase / glutarate-semialdehyde dehydrogenase: EpC_22190.
Succinate semialdehyde => Succinate. Succinate semialdehyde + NADP+ + H2O <=> Succinate + NADPH + H+ (R00714, EC 1.2.1.16, 1.2.1.79). Catalysed by succinate-semialdehyde dehydrogenase / glutarate-semialdehyde dehydrogenase: EpC_22190.
Dopamine => 3,4-Dihydroxyphenylacetaldehyde. Dopamine + H2O + Oxygen <=> 3,4-Dihydroxyphenylacetaldehyde + Ammonia + Hydrogen peroxide (R04300, EC 1.4.3.-). Catalysed by tyramine oxidase subunit A: EpC_35130; tyramine oxidase subunit B: EpC_35150.
3,4-Dihydroxyphenylethyleneglycol <=> 3,4-Dihydroxymandelaldehyde. 3,4-Dihydroxyphenylethyleneglycol + NAD+ <=> 3,4-Dihydroxymandelaldehyde + NADH + H+ (R04880, EC 1.1.1.1). Catalysed by S-(hydroxymethyl)glutathione dehydrogenase / alcohol dehydrogenase: adhC (EpC_13460); alcohol dehydrogenase, propanol-preferring: adhP (EpC_25500).

The pathway described above: Tyrosine metabolism - Erwinia pyrifoliae Ep1/96
KEGG pathway epy00350
Class: Metabolism > Amino acid metabolism
